A KEGG organism pathway
Organism: Methanonatronarchaeum sp. AMET6-2 (Prokaryotes > Archaea > Methanobacteriota > Methanonatronarchaeum) (part 2 of 2)
Derived from the reference map by orthology, which does not show that the pathway is active here.

Further reactions
Hydrogen peroxide <=> Oxygen. 2 Hydrogen peroxide <=> Oxygen + 2 H2O (R00009, EC 1.11.1.6). Catalysed by catalase: MU439_03265.
Glycine <=> L-Serine. 5,10-Methylenetetrahydrofolate + Glycine + H2O <=> Tetrahydrofolate + L-Serine (R00945, EC 2.1.2.1). Catalysed by glycine hydroxymethyltransferase: MU439_03395.
D-Ribulose 5-phosphate <=> L-3,4-Dihydroxybutan-2-one 4-phosphate. D-Ribulose 5-phosphate <=> L-3,4-Dihydroxybutan-2-one 4-phosphate + Formate (R07281, EC 4.1.99.12). Catalysed by 3,4-dihydroxy 2-butanone 4-phosphate synthase: ribB (MU439_00685).
5-Amino-6-(1-D-ribitylamino)uracil + L-3,4-Dihydroxybutan-2-one 4-phosphate <=> 6,7-Dimethyl-8-(D-ribityl)lumazine. 5-Amino-6-(1-D-ribitylamino)uracil + L-3,4-Dihydroxybutan-2-one 4-phosphate <=> 6,7-Dimethyl-8-(D-ribityl)lumazine + 2 H2O + Orthophosphate (R04457, EC 2.5.1.78). Catalysed by 6,7-dimethyl-8-ribityllumazine synthase: ribH (MU439_02725).
6,7-Dimethyl-8-(D-ribityl)lumazine <=> Riboflavin. 2 6,7-Dimethyl-8-(D-ribityl)lumazine <=> Riboflavin + 5-Amino-6-(1-D-ribitylamino)uracil (R00066, EC 2.5.1.9). Catalysed by riboflavin synthase: ribC (MU439_02730).
FMN <=> FAD. ATP + FMN <=> Diphosphate + FAD (R00161, EC 2.7.7.2). Catalysed by FAD synthetase: MU439_02570.
4-Hydroxy-3-polyprenylbenzoate <=> 2-Polyprenylphenol. 2-Polyprenylphenol + CO2 <=> 4-Hydroxy-3-polyprenylbenzoate (R04985, EC 4.1.1.98). Catalysed by flavin prenyltransferase: MU439_04175.
D-Fructose 6-phosphate <=> D-Mannose 6-phosphate. D-Mannose 6-phosphate <=> D-Fructose 6-phosphate (R00772, EC 5.3.1.8). Catalysed by glucose/mannose-6-phosphate isomerase: MU439_04035.
D-Mannose 6-phosphate <=> D-Mannose 1-phosphate (R01818, EC 5.4.2.8). Catalysed by phosphomannomutase / phosphoglucomutase: glmM (MU439_01530).
D-Mannose 1-phosphate <=> GDP-mannose. GTP + D-Mannose 1-phosphate <=> Diphosphate + GDP-mannose (R00885, EC 2.7.7.13). Catalysed by mannose-1-phosphate guanylyltransferase: MU439_01535.
Indoleglycerol phosphate <=> Indole. Indoleglycerol phosphate <=> Indole + D-Glyceraldehyde 3-phosphate (R02340, EC 4.2.1.20). Catalysed by tryptophan synthase alpha chain: trpA; tryptophan synthase beta chain: trpB.
L-Methionine <=> S-Adenosyl-L-methionine. Orthophosphate + Diphosphate + S-Adenosyl-L-methionine <=> ATP + L-Methionine + H2O (R00177, EC 2.5.1.6). Catalysed by S-adenosylmethionine synthetase: MU439_03930.
Acetyl-CoA + Oxaloacetate <=> Citrate. Citrate + CoA <=> Acetyl-CoA + H2O + Oxaloacetate (R00351, EC 2.3.3.3). Catalysed by citrate (Re)-synthase: MU439_04765.
(S)-Malate <=> Oxaloacetate. (S)-Malate + NAD+ <=> Oxaloacetate + NADH + H+ (R00342, EC 1.1.1.37). Catalysed by malate dehydrogenase: MU439_03335.
L-Aspartate <=> beta-Alanine. L-Aspartate <=> beta-Alanine + CO2 (R00489, EC 4.1.1.11). Catalysed by aspartate 1-decarboxylase: MU439_04740.
D-Glucose 1-phosphate <=> dTDP-glucose. dTTP + D-Glucose 1-phosphate <=> Diphosphate + dTDP-glucose (R02328, EC 2.7.7.24). Catalysed by glucose-1-phosphate thymidylyltransferase: MU439_00515.
L-Arogenate <=> L-Phenylalanine. L-Arogenate <=> L-Phenylalanine + H2O + CO2 (R00691, EC 4.2.1.51). Catalysed by prephenate dehydratase: pheA.
trans,trans-Farnesyl diphosphate <=> di-trans,poly-cis-Undecaprenyl diphosphate. trans,trans-Farnesyl diphosphate + 8 Isopentenyl diphosphate <=> di-trans,poly-cis-Undecaprenyl diphosphate + 8 Diphosphate (R06447, EC 2.5.1.31). Catalysed by undecaprenyl diphosphate synthase: MU439_05845.
Acetate <=> Acetyl-CoA. ATP + Acetate + CoA <=> AMP + Diphosphate + Acetyl-CoA (R00235, EC 6.2.1.1). Catalysed by acetyl-CoA synthetase: acs (MU439_02410).
L-Aspartate <=> Oxaloacetate. L-Aspartate + 2-Oxoglutarate <=> Oxaloacetate + L-Glutamate (R00355, EC 2.6.1.1). Catalysed by aspartate aminotransferase: MU439_02720, MU439_04445.
Glycerone phosphate <=> sn-Glycerol 1-phosphate. sn-Glycerol 1-phosphate + NAD+ <=> Glycerone phosphate + NADH + H+ (R05679, EC 1.1.1.261). Catalysed by glycerol-1-phosphate dehydrogenase [NAD(P)+]: MU439_03120.
sn-Glycerol 1-phosphate <=> 3-(O-Geranylgeranyl)-sn-glycerol 1-phosphate. Geranylgeranyl diphosphate + sn-Glycerol 1-phosphate <=> Diphosphate + 3-(O-Geranylgeranyl)-sn-glycerol 1-phosphate (R04158, EC 2.5.1.41). Catalysed by phosphoglycerol geranylgeranyltransferase: MU439_00360.
3-(O-Geranylgeranyl)-sn-glycerol 1-phosphate <=> 2,3-Bis-(O-geranylgeranyl)-sn-glycerol 1-phosphate. Geranylgeranyl diphosphate + 3-(O-Geranylgeranyl)-sn-glycerol 1-phosphate <=> Diphosphate + 2,3-Bis-(O-geranylgeranyl)-sn-glycerol 1-phosphate (R04520, EC 2.5.1.42). Catalysed by geranylgeranylglycerol-phosphate geranylgeranyltransferase: MU439_00595.
2,3-Bis-(O-geranylgeranyl)-sn-glycerol 1-phosphate <=> CDP-2,3-bis-(O-geranylgeranyl)-sn-glycerol. CTP + 2,3-Bis-(O-geranylgeranyl)-sn-glycerol 1-phosphate <=> Diphosphate + CDP-2,3-bis-(O-geranylgeranyl)-sn-glycerol (R08966, EC 2.7.7.67). Catalysed by CDP-2,3-bis-(O-geranylgeranyl)-sn-glycerol synthase: MU439_04885.
2,3-Bis-(O-geranylgeranyl)-sn-glycerol 1-phosphate <=> 2,3-Bis-(O-phytanyl)-sn-glycerol 1-phosphate. 2,3-Bis-(O-phytanyl)-sn-glycerol 1-phosphate + 8 NAD+ <=> 2,3-Bis-(O-geranylgeranyl)-sn-glycerol 1-phosphate + 8 NADH + 8 H+ (R10325, EC 1.3.1.101). Catalysed by digeranylgeranylglycerophospholipid reductase: MU439_04990.
2,3-Bis-(O-geranylgeranyl)-sn-glycerol 1-phosphate <=> 2,3-Bis-(O-phytanyl)-sn-glycerol 1-phosphate. 2,3-Bis-(O-phytanyl)-sn-glycerol 1-phosphate + 8 NADP+ <=> 2,3-Bis-(O-geranylgeranyl)-sn-glycerol 1-phosphate + 8 NADPH + 8 H+ (R10326, EC 1.3.1.101). Catalysed by digeranylgeranylglycerophospholipid reductase: MU439_04990.
2,3-Bis-(O-geranylgeranyl)-sn-glycerol 1-phosphate <=> 2,3-Bis-(O-phytanyl)-sn-glycerol 1-phosphate. 2,3-Bis-(O-phytanyl)-sn-glycerol 1-phosphate + Acceptor <=> 2,3-Bis-(O-geranylgeranyl)-sn-glycerol 1-phosphate + Reduced acceptor (R10331, EC 1.3.7.11). Catalysed by digeranylgeranylglycerophospholipid reductase: MU439_04990.
Glycerone phosphate <=> sn-Glycerol 1-phosphate. sn-Glycerol 1-phosphate + NADP+ <=> Glycerone phosphate + NADPH + H+ (R05680, EC 1.1.1.261). Catalysed by glycerol-1-phosphate dehydrogenase [NAD(P)+]: MU439_03120.
Pyruvate <=> Phosphoenolpyruvate. ATP + Pyruvate + H2O <=> AMP + Phosphoenolpyruvate + Orthophosphate (R00199, EC 2.7.9.2). Catalysed by pyruvate, water dikinase: ppsA (MU439_00770).
Pyruvate <=> Phosphoenolpyruvate. ATP + Pyruvate <=> ADP + Phosphoenolpyruvate (R00200, EC 2.7.1.40). Catalysed by pyruvate kinase: pyk (MU439_03295).
Pyruvate <=> Acetyl-CoA. 2 Reduced ferredoxin + Acetyl-CoA + CO2 + 2 H+ <=> 2 Oxidized ferredoxin + Pyruvate + CoA (R01196, EC 1.2.7.1, 1.2.7.11). Catalysed by pyruvate ferredoxin oxidoreductase alpha subunit: porA (MU439_05230); pyruvate ferredoxin oxidoreductase beta subunit: MU439_05225; pyruvate ferredoxin oxidoreductase delta subunit: MU439_05235; pyruvate ferredoxin oxidoreductase gamma subunit: MU439_05240; 2-oxoglutarate/2-oxoacid ferredoxin oxidoreductase subunit alpha: MU439_03850; 2-oxoglutarate/2-oxoacid ferredoxin oxidoreductase subunit beta: MU439_03855.
4-Coumarate <=> 4-Hydroxystyrene. 4-Coumarate <=> 4-Hydroxystyrene + CO2 (R02952, EC 4.1.1.102). Catalysed by flavin prenyltransferase: MU439_04175.
L-Tyrosine <=> 3-(4-Hydroxyphenyl)pyruvate. L-Tyrosine + 2-Oxoglutarate <=> 3-(4-Hydroxyphenyl)pyruvate + L-Glutamate (R00734, EC 2.6.1.1, 2.6.1.9). Catalysed by aspartate aminotransferase: MU439_02720, MU439_04445; histidinol-phosphate aminotransferase: MU439_06120, hisC.
2-Oxoglutarate <=> Succinyl-CoA. 2 Reduced ferredoxin + Succinyl-CoA + CO2 + 2 H+ <=> 2 Oxidized ferredoxin + 2-Oxoglutarate + CoA (R01197, EC 1.2.7.11, 1.2.7.3). Catalysed by 2-oxoglutarate/2-oxoacid ferredoxin oxidoreductase subunit alpha: MU439_03850; 2-oxoglutarate/2-oxoacid ferredoxin oxidoreductase subunit beta: MU439_03855.
L-Glutamate <=> N-Acetyl-L-glutamate. Acetyl-CoA + L-Glutamate <=> CoA + N-Acetyl-L-glutamate (R00259, EC 2.3.1.1). Catalysed by glutamate N-acetyltransferase / amino-acid N-acetyltransferase: argJ (MU439_03635).
N-Acetyl-L-glutamate <=> N-Acetyl-L-glutamate 5-phosphate. ATP + N-Acetyl-L-glutamate <=> ADP + N-Acetyl-L-glutamate 5-phosphate (R02649, EC 2.7.2.8). Catalysed by acetylglutamate kinase: argB (MU439_02505).
Heme <=> Heme O. Heme + H2O + trans,trans-Farnesyl diphosphate <=> Heme O + Diphosphate (R07411, EC 2.5.1.141). Catalysed by heme o synthase: MU439_01170.
3-Phospho-D-glycerate <=> 3-Phospho-D-glyceroyl phosphate. ATP + 3-Phospho-D-glycerate <=> ADP + 3-Phospho-D-glyceroyl phosphate (R01512, EC 2.7.2.3). Catalysed by phosphoglycerate kinase: pgk (MU439_00300).
3-Phospho-D-glycerate <=> 3-Phosphonooxypyruvate. 3-Phospho-D-glycerate + NAD+ <=> 3-Phosphonooxypyruvate + NADH + H+ (R01513, EC 1.1.1.95). Catalysed by D-3-phosphoglycerate dehydrogenase / 2-oxoglutarate reductase: serA (MU439_04975).
L-Serine <=> O-Phospho-L-serine. O-Phospho-L-serine + H2O <=> L-Serine + Orthophosphate (R00582, EC 3.1.3.3). Catalysed by phosphoserine phosphatase: serB (MU439_03400); phosphoserine / homoserine phosphotransferase: thrH.
2-(2'-Methylthio)ethylmalic acid <=> 3-(2'-Methylthio)ethylmalic acid (R08620, EC 4.2.1.170). Catalysed by 3-isopropylmalate/(R)-2-methylmalate dehydratase large subunit: MU439_04770, MU439_06860.
2-Oxo-5-methylthiopentanoic acid <=> Homomethionine. 2-Oxo-5-methylthiopentanoic acid + L-Amino acid <=> Homomethionine + 2-Oxo acid (R08622, EC 2.6.1.-). Catalysed by branched-chain amino acid aminotransferase: ilvE.
L-Homocysteine <=> L-Methionine. 5-Methyltetrahydropteroyltri-L-glutamate + L-Homocysteine <=> Tetrahydropteroyltri-L-glutamate + L-Methionine (R04405, EC 2.1.1.14). Catalysed by 5-methyltetrahydropteroyltriglutamate--homocysteine methyltransferase: MU439_03325, MU439_03330.
2-Phospho-D-glycerate <=> Phosphoenolpyruvate. 2-Phospho-D-glycerate <=> Phosphoenolpyruvate + H2O (R00658, EC 4.2.1.11). Catalysed by enolase 1/2/3: MU439_02975.
2-Phospho-D-glycerate <=> 3-Phospho-D-glycerate (R01518, EC 5.4.2.12). Catalysed by 2,3-bisphosphoglycerate-independent phosphoglycerate mutase: MU439_04570.
Ammonia <=> L-Glutamine. L-Glutamine + H2O <=> L-Glutamate + Ammonia (R00256, EC 3.5.1.2, 6.3.5.5). Catalysed by carbamoyl-phosphate synthase large subunit: carB; carbamoyl-phosphate synthase small subunit: carA; phosphoribosylformylglycinamidine synthase subunit PurQ / glutaminase: purQ (MU439_00740).
ADP <=> ATP. ATP + H2O <=> ADP + Orthophosphate (R00086, EC 3.6.1.15). Catalysed by nucleoside-triphosphatase: MU439_06580.
CDP-diacylglycerol <=> Phosphatidylserine. CDP-diacylglycerol + L-Serine <=> CMP + Phosphatidylserine (R01800, EC 2.7.8.8). Catalysed by CDP-diacylglycerol---serine O-phosphatidyltransferase: pssA (MU439_02040).
Phosphatidylserine <=> Phosphatidylethanolamine. Phosphatidylserine <=> Phosphatidylethanolamine + CO2 (R02055, EC 4.1.1.65). Catalysed by phosphatidylserine decarboxylase: MU439_02035.
ADP <=> ATP. ATP + NDP <=> ADP + Nucleoside triphosphate (R00331, EC 2.7.4.6). Catalysed by nucleoside-diphosphate kinase: ndk (MU439_03030).
N-Acetyl-L-glutamate 5-semialdehyde <=> N-Acetyl-L-glutamate 5-phosphate. N-Acetyl-L-glutamate 5-semialdehyde + Orthophosphate + NADP+ <=> N-Acetyl-L-glutamate 5-phosphate + NADPH + H+ (R03443, EC 1.2.1.38). Catalysed by N-acetyl-gamma-glutamyl-phosphate reductase: argC (MU439_03625).
D-Fructose 1,6-bisphosphate <=> Glycerone phosphate + D-Glyceraldehyde 3-phosphate (R01068, EC 4.1.2.13). Catalysed by fructose 1,6-bisphosphate aldolase/phosphatase: MU439_01050; fructose-bisphosphate aldolase / 2-amino-3,7-dideoxy-D-threo-hept-6-ulosonate synthase: MU439_07195.
D-Glyceraldehyde 3-phosphate <=> Glycerone phosphate (R01015, EC 5.3.1.1). Catalysed by triosephosphate isomerase (TIM): tpiA (MU439_01850).
D-Glyceraldehyde 3-phosphate <=> 3-Phospho-D-glyceroyl phosphate. D-Glyceraldehyde 3-phosphate + Orthophosphate + NAD+ <=> 3-Phospho-D-glyceroyl phosphate + NADH + H+ (R01061, EC 1.2.1.59). Catalysed by glyceraldehyde-3-phosphate dehydrogenase (NAD(P)+) (phosphorylating): MU439_03870.
D-Glyceraldehyde 3-phosphate <=> 3-Phospho-D-glyceroyl phosphate. D-Glyceraldehyde 3-phosphate + Orthophosphate + NADP+ <=> 3-Phospho-D-glyceroyl phosphate + NADPH + H+ (R01063, EC 1.2.1.59). Catalysed by glyceraldehyde-3-phosphate dehydrogenase (NAD(P)+) (phosphorylating): MU439_03870.
D-Ribose 5-phosphate <=> 5-Phospho-alpha-D-ribose 1-diphosphate. ATP + D-Ribose 5-phosphate <=> AMP + 5-Phospho-alpha-D-ribose 1-diphosphate (R01049, EC 2.7.6.1). Catalysed by ribose-phosphate pyrophosphokinase: MU439_05545.
D-Ribose 5-phosphate <=> D-Ribulose 5-phosphate (R01056, EC 5.3.1.6). Catalysed by ribose 5-phosphate isomerase A: rpiA (MU439_01045).
D-Fructose 6-phosphate <=> D-Fructose 1,6-bisphosphate. D-Fructose 1,6-bisphosphate + H2O <=> D-Fructose 6-phosphate + Orthophosphate (R00762, EC 3.1.3.11). Catalysed by fructose 1,6-bisphosphate aldolase/phosphatase: MU439_01050.
L-Aspartate 4-semialdehyde + 6-Deoxy-5-ketofructose 1-phosphate <=> 2-Amino-3,7-dideoxy-D-threo-hept-6-ulosonic acid. L-Aspartate 4-semialdehyde + 6-Deoxy-5-ketofructose 1-phosphate <=> 2-Amino-3,7-dideoxy-D-threo-hept-6-ulosonic acid + Hydroxypyruvaldehyde phosphate (R08568, EC 2.2.1.10). Catalysed by fructose-bisphosphate aldolase / 2-amino-3,7-dideoxy-D-threo-hept-6-ulosonate synthase: MU439_07195.
2-Amino-3,7-dideoxy-D-threo-hept-6-ulosonic acid <=> 3-Dehydroquinate. 2-Amino-3,7-dideoxy-D-threo-hept-6-ulosonic acid + H2O + NAD+ <=> 3-Dehydroquinate + Ammonia + NADH + H+ (R08569, EC 1.4.1.24). Catalysed by 3-dehydroquinate synthase II: MU439_07200.
Sirohydrochlorin <=> Nickel-sirohydrochlorin. Sirohydrochlorin + Nickel(2+) <=> Nickel-sirohydrochlorin + 2 H+ (R11626, EC 4.99.1.11). Catalysed by sirohydrochlorin cobalto/nickelchelatase: cfbA (MU439_05090).
Nickel-sirohydrochlorin <=> Nickel-sirohydrochlorin a,c-diamide. Nickel-sirohydrochlorin + 2 ATP + 2 L-Glutamine + 2 H2O <=> Nickel-sirohydrochlorin a,c-diamide + 2 ADP + 2 L-Glutamate + 2 Orthophosphate (R11627, EC 6.3.5.12). Catalysed by Ni-sirohydrochlorin a,c-diamide synthase: cfbB (MU439_05070).
Nickel-sirohydrochlorin a,c-diamide <=> 15,17(3)-Seco-F430-17(3)-acid. ATP + Nickel-sirohydrochlorin a,c-diamide + 3 Reduced acceptor + H2O <=> ADP + Orthophosphate + 15,17(3)-Seco-F430-17(3)-acid + 3 Acceptor (R11628, EC 6.3.3.7). Catalysed by Ni-sirohydrochlorin a,c-diamide reductive cyclase subunit CfbC: MU439_05075; Ni-sirohydrochlorin a,c-diamide reductive cyclase subunit CfbD: cfbD (MU439_05080).
15,17(3)-Seco-F430-17(3)-acid <=> Coenzyme F430. 15,17(3)-Seco-F430-17(3)-acid + ATP <=> Coenzyme F430 + ADP + Orthophosphate (R11629, EC 6.4.1.9). Catalysed by coenzyme F430 synthetase: MU439_05085.
Indole <=> L-Tryptophan. L-Serine + Indole <=> L-Tryptophan + H2O (R00674, EC 4.2.1.20). Catalysed by tryptophan synthase alpha chain: trpA; tryptophan synthase beta chain: trpB.
L-Arginine <=> Agmatine. L-Arginine <=> Agmatine + CO2 (R00566, EC 4.1.1.19). Catalysed by arginine decarboxylase: MU439_02630.
Isocitrate <=> 2-Oxoglutarate. Isocitrate + NAD+ <=> 2-Oxoglutarate + CO2 + NADH + H+ (R00709, EC 1.1.1.41). Catalysed by isocitrate dehydrogenase (NAD+): MU439_04780.
(S)-Malate <=> Fumarate. (S)-Malate <=> Fumarate + H2O (R01082, EC 4.2.1.2). Catalysed by fumarate hydratase subunit alpha: MU439_01285; fumarate hydratase subunit beta: MU439_01290.
D-Glucose 1-phosphate <=> alpha-D-Glucose 6-phosphate (R00959, EC 5.4.2.2). Catalysed by phosphomannomutase / phosphoglucomutase: glmM.
alpha-D-Glucose 6-phosphate <=> beta-D-Glucose 6-phosphate (R02739, EC 5.3.1.9). Catalysed by glucose/mannose-6-phosphate isomerase: MU439_04035.
alpha-D-Glucose 6-phosphate <=> beta-D-Fructose 6-phosphate (R02740, EC 5.3.1.9). Catalysed by glucose/mannose-6-phosphate isomerase: MU439_04035.
alpha-D-Glucose 6-phosphate <=> D-Fructose 6-phosphate (R13199, EC 5.3.1.9). Catalysed by glucose/mannose-6-phosphate isomerase: MU439_04035.
D-Glucose 1-phosphate <=> D-Glucose 6-phosphate (R08639, EC 5.4.2.2). Catalysed by phosphomannomutase / phosphoglucomutase: glmM.
D-Glucose 6-phosphate <=> D-Fructose 6-phosphate (R00771, EC 5.3.1.9). Catalysed by glucose/mannose-6-phosphate isomerase: MU439_04035.
1D-myo-Inositol 3-phosphate <=> myo-Inositol. 1D-myo-Inositol 3-phosphate + H2O <=> myo-Inositol + Orthophosphate (R01187, EC 3.1.3.25). Catalysed by myo-inositol-1(or 4)-monophosphatase: MU439_02635.
L-Homoserine <=> O-Succinyl-L-homoserine. Succinyl-CoA + L-Homoserine <=> CoA + O-Succinyl-L-homoserine (R01777, EC 2.3.1.46). Catalysed by homoserine O-acetyltransferase/O-succinyltransferase: MU439_03955.
4,4'-Diaponeurosporene <=> 4,4'-Diaponeurosporenic acid. 4,4'-Diaponeurosporene + 3 Reduced acceptor + 3 Oxygen <=> 4,4'-Diaponeurosporenic acid + 3 Acceptor + 4 H2O (R07654). Catalysed by diapolycopene oxygenase: MU439_03715.
4,4'-Diapolycopene <=> 4,4'-Diapolycopenedial. 4,4'-Diapolycopene + 4 Reduced acceptor + 4 Oxygen <=> 4,4'-Diapolycopenedial + 4 Acceptor + 6 H2O (R09671, EC 1.14.99.44). Catalysed by diapolycopene oxygenase: MU439_03715.
AMP <=> ADP. ATP + AMP <=> 2 ADP (R00127, EC 2.7.4.3). Catalysed by adenylate kinase: MU439_03540; adenylate kinase: MU439_06925.
Xanthosine 5'-phosphate <=> Xanthine. Xanthosine 5'-phosphate + Diphosphate <=> Xanthine + 5-Phospho-alpha-D-ribose 1-diphosphate (R02142, EC 2.4.2.8). Catalysed by hypoxanthine phosphoribosyltransferase: hpt (MU439_06135).
Xanthosine 5'-phosphate <=> Xanthosine. Xanthosine 5'-phosphate + H2O <=> Xanthosine + Orthophosphate (R02719, EC 3.1.3.5). Catalysed by 5'/3'-nucleotidase: surE (MU439_01040).
L-Asparagine <=> L-Aspartate. ATP + L-Aspartate + L-Glutamine + H2O <=> AMP + Diphosphate + L-Asparagine + L-Glutamate (R00578, EC 6.3.5.4). Catalysed by asparagine synthase (glutamine-hydrolysing): MU439_01150, MU439_01995.
N-Acetylornithine <=> L-Ornithine. N-Acetylornithine + H2O <=> Acetate + L-Ornithine (R00669, EC 3.5.1.16). Catalysed by acetylornithine deacetylase: MU439_01055.
5-Phosphoribosylamine <=> 5-Phospho-alpha-D-ribose 1-diphosphate. 5-Phosphoribosylamine + Diphosphate + L-Glutamate <=> L-Glutamine + 5-Phospho-alpha-D-ribose 1-diphosphate + H2O (R01072, EC 2.4.2.14). Catalysed by amidophosphoribosyltransferase: MU439_01235, purF (MU439_03670).
L-Leucine <=> 4-Methyl-2-oxopentanoate. L-Leucine + 2-Oxoglutarate <=> 4-Methyl-2-oxopentanoate + L-Glutamate (R01090, EC 2.6.1.42). Catalysed by branched-chain amino acid aminotransferase: ilvE.
N-Acetylornithine <=> N-Acetyl-L-glutamate 5-semialdehyde. N-Acetylornithine + 2-Oxoglutarate <=> N-Acetyl-L-glutamate 5-semialdehyde + L-Glutamate (R02283, EC 2.6.1.11). Catalysed by acetylornithine/N-succinyldiaminopimelate aminotransferase: MU439_06935.
5-Phosphoribosylamine <=> 5'-Phosphoribosylglycinamide. ATP + 5-Phosphoribosylamine + Glycine <=> ADP + Orthophosphate + 5'-Phosphoribosylglycinamide (R04144, EC 6.3.4.13). Catalysed by phosphoribosylamine---glycine ligase: MU439_00665.
5'-Phosphoribosyl-N-formylglycinamide <=> 2-(Formamido)-N1-(5'-phosphoribosyl)acetamidine. ATP + 5'-Phosphoribosyl-N-formylglycinamide + L-Glutamine + H2O <=> ADP + Orthophosphate + 2-(Formamido)-N1-(5'-phosphoribosyl)acetamidine + L-Glutamate (R04463, EC 6.3.5.3). Catalysed by phosphoribosylformylglycinamidine synthase subunit PurS: purS (MU439_00735); phosphoribosylformylglycinamidine synthase subunit PurQ / glutaminase: purQ; phosphoribosylformylglycinamidine synthase subunit PurL: purL (MU439_02110).
2-(Formamido)-N1-(5'-phosphoribosyl)acetamidine <=> Aminoimidazole ribotide. ATP + 2-(Formamido)-N1-(5'-phosphoribosyl)acetamidine <=> ADP + Orthophosphate + Aminoimidazole ribotide (R04208, EC 6.3.3.1). Catalysed by phosphoribosylformylglycinamidine cyclo-ligase: purM (MU439_06350).
5-Carboxyamino-1-(5-phospho-D-ribosyl)imidazole <=> 1-(5-Phospho-D-ribosyl)-5-amino-4-imidazolecarboxylate (R07405, EC 5.4.99.18). Catalysed by 5-(carboxyamino)imidazole ribonucleotide mutase: purE (MU439_03965).
1-(5-Phospho-D-ribosyl)-5-amino-4-imidazolecarboxylate <=> 1-(5'-Phosphoribosyl)-5-amino-4-(N-succinocarboxamide)-imidazole. ATP + 1-(5-Phospho-D-ribosyl)-5-amino-4-imidazolecarboxylate + L-Aspartate <=> ADP + Orthophosphate + 1-(5'-Phosphoribosyl)-5-amino-4-(N-succinocarboxamide)-imidazole (R04591, EC 6.3.2.6). Catalysed by phosphoribosylaminoimidazole-succinocarboxamide synthase: purC (MU439_05710).
1-(5'-Phosphoribosyl)-5-amino-4-(N-succinocarboxamide)-imidazole <=> 1-(5'-Phosphoribosyl)-5-amino-4-imidazolecarboxamide. 1-(5'-Phosphoribosyl)-5-amino-4-(N-succinocarboxamide)-imidazole <=> Fumarate + 1-(5'-Phosphoribosyl)-5-amino-4-imidazolecarboxamide (R04559, EC 4.3.2.2). Catalysed by adenylosuccinate lyase: purB (MU439_01990).
1-(5'-Phosphoribosyl)-5-amino-4-imidazolecarboxamide <=> 1-(5'-Phosphoribosyl)-5-formamido-4-imidazolecarboxamide. Formate + ATP + 1-(5'-Phosphoribosyl)-5-amino-4-imidazolecarboxamide <=> ADP + Orthophosphate + 1-(5'-Phosphoribosyl)-5-formamido-4-imidazolecarboxamide (R06975, EC 6.3.4.23). Catalysed by 5-formaminoimidazole-4-carboxamide-1-(beta)-D-ribofuranosyl 5'-monophosphate synthetase: MU439_05700, MU439_05705.

Other genes on the map
MU439_02520: TIGR00300 family protein [K28013; EC 4.3.1.12]

The pathway described above: Biosynthesis of secondary metabolites - Methanonatronarchaeum sp. AMET6-2
KEGG pathway meam01110

Modules complete in this genome
Lysine biosynthesis, DAP aminotransferase pathway, aspartate => lysine (M00527)
Valine/isoleucine biosynthesis, pyruvate => valine / 2-oxobutanoate => isoleucine (M00019)
Cysteine biosynthesis, serine => cysteine (M00021)
Tryptophan biosynthesis, chorismate => tryptophan (M00023)
C10-C20 isoprenoid biosynthesis, bacteria (M00364)
C10-C20 isoprenoid biosynthesis, archaea (M00365)
Threonine biosynthesis, aspartate => homoserine => threonine (M00018)
Leucine biosynthesis, 2-oxoisovalerate => 2-oxoisocaproate (M00432)
C5 isoprenoid biosynthesis, mevalonate pathway, archaea (M00849)
Heme biosynthesis, archaea, siroheme => heme (M00847)

Related pathways
Glycolysis / Gluconeogenesis; Citrate cycle (TCA cycle); Pentose phosphate pathway; Arginine biosynthesis; Purine metabolism; Alanine, aspartate and glutamate metabolism; Glycine, serine and threonine metabolism; Monobactam biosynthesis; Cysteine and methionine metabolism; Valine, leucine and isoleucine degradation; Valine, leucine and isoleucine biosynthesis; Lysine biosynthesis; Histidine metabolism; Tryptophan metabolism; Phenylalanine, tyrosine and tryptophan biosynthesis; Novobiocin biosynthesis; Starch and sucrose metabolism; Streptomycin biosynthesis; Glycerophospholipid metabolism; Glyoxylate and dicarboxylate metabolism; Butanoate metabolism; Riboflavin metabolism; Pantothenate and CoA biosynthesis; Porphyrin metabolism; Terpenoid backbone biosynthesis; Carotenoid biosynthesis; Biosynthesis of various plant secondary metabolites
